A KEGG organism pathway
Organism: Sphingomonas alpina (Prokaryotes > Bacteria > Alphaproteobacteria > Sphingomonas)
The steps and any description are KEGG's general ones. This genome's genes are matched to them by orthology.

Reactions
* 2-Hydroxymuconate <=> gamma-Oxalocrotonate (R03966, EC 5.3.2.6). Catalysed by 4-oxalocrotonate tautomerase: H3Z74_15505, H3Z74_19300.
* 2-Hydroxy-2,4-pentadienoate => 4-Hydroxy-2-oxopentanoate. 2-Hydroxy-2,4-pentadienoate + H2O <=> 4-Hydroxy-2-oxopentanoate (R02601, EC 4.2.1.80). Catalysed by 2-keto-4-pentenoate hydratase: H3Z74_23385.
* 2-Hydroxy-5-methyl-cis,cis-muconate <=> 2-Oxo-5-methyl-cis-muconate (R05389, EC 5.3.2.6). Catalysed by 4-oxalocrotonate tautomerase: H3Z74_15505, H3Z74_19300.
* trans-Cinnamate => cis-3-(3-Carboxyethenyl)-3,5-cyclohexadiene-1,2-diol. trans-Cinnamate + Oxygen + NADH + H+ <=> cis-3-(3-Carboxyethenyl)-3,5-cyclohexadiene-1,2-diol + NAD+ (R06783, EC 1.14.12.19). Catalysed by 3-phenylpropionate/trans-cinnamate dioxygenase ferredoxin reductase component: H3Z74_04165.
* 2-Hydroxy-5-carboxymethylmuconate semialdehyde => 5-Carboxymethyl-2-hydroxymuconate. 2-Hydroxy-5-carboxymethylmuconate semialdehyde + NAD+ + H2O <=> 5-Carboxymethyl-2-hydroxymuconate + NADH + H+ (R04418, EC 1.2.1.60). Catalysed by 5-carboxymethyl-2-hydroxymuconic-semialdehyde dehydrogenase: H3Z74_17950.
* 2-Carboxy-2,5-dihydro-5-oxofuran-2-acetate => 2-Oxo-2,3-dihydrofuran-5-acetate. 2-Carboxy-2,5-dihydro-5-oxofuran-2-acetate <=> 2-Oxo-2,3-dihydrofuran-5-acetate + CO2 (R03470, EC 4.1.1.44). Catalysed by 4-carboxymuconolactone decarboxylase: H3Z74_15085, H3Z74_22380.
* epsilon-Caprolactone => 6-Hydroxyhexanoic acid. epsilon-Caprolactone + H2O <=> 6-Hydroxyhexanoic acid (R03751, EC 3.1.1.17, 3.1.1.83). Catalysed by gluconolactonase: H3Z74_03605; epsilon-lactone hydrolase: H3Z74_00460, H3Z74_00465, H3Z74_12865, H3Z74_17220, H3Z74_18450.
* (4R,7R)-4-Isopropenyl-7-methyl-2-oxo-oxepanone => (3R)-6-Hydroxy-3-isopropenyl-heptanoate. (4R,7R)-4-Isopropenyl-7-methyl-2-oxo-oxepanone + H2O <=> (3R)-6-Hydroxy-3-isopropenyl-heptanoate (R06390, EC 3.1.1.83). Catalysed by epsilon-lactone hydrolase: H3Z74_00460, H3Z74_00465, H3Z74_12865, H3Z74_17220, H3Z74_18450.
* Phenylpropanoate => cis-3-(Carboxy-ethyl)-3,5-cyclo-hexadiene-1,2-diol. Phenylpropanoate + Oxygen + NADH + H+ <=> cis-3-(Carboxy-ethyl)-3,5-cyclo-hexadiene-1,2-diol + NAD+ (R06782, EC 1.14.12.19). Catalysed by 3-phenylpropionate/trans-cinnamate dioxygenase ferredoxin reductase component: H3Z74_04165.
* 1-Hydroxymethylnaphthalene => 1-Naphthaldehyde. 1-Hydroxymethylnaphthalene + NAD+ <=> 1-Naphthaldehyde + NADH + H+ (R06917, EC 1.1.1.1). Catalysed by S-(hydroxymethyl)glutathione dehydrogenase / alcohol dehydrogenase: H3Z74_06805, H3Z74_10995.
* (2-Naphthyl)methanol => 2-Naphthaldehyde. (2-Naphthyl)methanol + NAD+ <=> 2-Naphthaldehyde + NADH + H+ (R06927, EC 1.1.1.1). Catalysed by S-(hydroxymethyl)glutathione dehydrogenase / alcohol dehydrogenase: H3Z74_06805, H3Z74_10995.

This pathway is Degradation of aromatic compounds - Sphingomonas alpina.
KEGG pathway spap01220
Class: Pathway map
